Vitamin B2 metabolism in Escherichia coli KTE57
Subsystem of AGORA2 Escherichia coli KTE57, a genome-scale metabolic model of Escherichia coli KTE57, version 2.01. It holds 16 reactions and 23 genes.

1. 3,4-Dihydroxy-2-butanone-4-phosphate synthase (DB4PS), EC 4.1.99.12
   D-ribulose 5-phosphate(2-) -> 3,4-dihydroxy-2-butanone 4-phosphate + Formate + H+  (cytosol)
   Genes: 1182664.3.991_6.peg
   MetaNetX MNXR26412

2. riboflavin synthase (RBFSa), EC 2.5.1.9
   4-(1-D-Ribitylamino)-5-aminouracil + 3,4-dihydroxy-2-butanone 4-phosphate -> 6,7-Dimethyl-8-(1-D-ribityl)lumazine + 2 H2O + phosphate  (cytosol)
   Genes: 1182664.3.1830_8.peg
   MetaNetX MNXR82301

3. riboflavin synthase (RBFSb), EC 2.5.1.9
   2 6,7-Dimethyl-8-(1-D-ribityl)lumazine -> 4-(1-D-Ribitylamino)-5-aminouracil + Riboflavin  (cytosol)
   Genes: 1182664.3.3105_10.peg
   MetaNetX MNXR84099

4. CTP:riboflavin 5-phosphotransferase (RBF5PT)
   CTP + Riboflavin <-> CDP + FMN + H+  (cytosol)
   Genes: WP_001296434.1

5. Acid Phosphatase (FMN) (ACP1_FMN_), EC 3.1.3.2
   FMN + H2O -> phosphate + Riboflavin  (cytosol)
   Genes: WP_000114251.1
   MetaNetX MNXR68280

6. Riboflavin Kinase (RBFK), EC 2.7.1.26
   ATP + Riboflavin -> ADP + FMN + H+  (cytosol)
   Genes: 1182664.3.433_19_17.peg
   KEGG R00549; MetaNetX MNXR103429

7. FMN Adenylyltransferase (FMNAT), EC 2.7.7.2
   ATP + FMN + H+ -> FAD + Diphosphate  (cytosol)
   Genes: 1182664.3.433_19_17.peg
   Rhea 17240; KEGG R00161; MetaNetX MNXR95501

8. FMN reductase (FMNRx), EC 1.5.1.29
   FMN + H+ + NADH -> Reduced FMN + NAD+  (cytosol)
   Genes: A1SM_RS12805 or WP_001179442.1
   MetaNetX MNXR69003

9. diaminohydroxyphosphoribosylaminopryrimidine deaminase (25drapp) (DHPPDA2), EC 3.5.4.26
   2,5-Diamino-6-(ribosylamino)-4-(3H)-pyrimidinone 5-phosphate + H2O + H+ -> 5-Amino-6-(5-phosphoribosylamino)uracil + Ammonium  (cytosol)
   Genes: 1182664.3.1829_2_5.peg

10. 5-amino-6-(5-phosphoribosylamino)uracil reductase (APRAUR), EC 1.1.1.193
   5-Amino-6-(5-phosphoribosylamino)uracil + H+ + NADPH -> 5-Amino-6-(5-phosphoribitylamino)uracil + NADP+  (cytosol)
   Genes: 1182664.3.1829_2_5.peg
   MetaNetX MNXR745

11. pyrimidine phosphatase (PMDPHT), EC 3.1.3.-
   5-Amino-6-(5-phosphoribitylamino)uracil + H2O -> 4-(1-D-Ribitylamino)-5-aminouracil + phosphate  (cytosol)
   Genes: WP_001538879.1
   MetaNetX MNXR4352

12. Ferroxidase (FERO), EC 1.16.3.1
   4 Fe2+ + 4 H+ + O2 -> 4 Fe3+ + 2 H2O  (cytosol)
   Genes: A1SM_RS13415
   MetaNetX MNXR2250

13. GTP cyclohydrolase II (GTPCII), EC 3.5.4.25
   GTP + 3 H2O -> 2,5-Diamino-6-hydroxy-4-(5-phosphoribosylamino)-pyrimidine + Formate + 2 H+ + Diphosphate  (cytosol)
   Genes: 1182664.3.2803.peg
   MetaNetX MNXR2835

14. diaminohydroxyphosphoribosylaminopyrimidine deaminase (DHPPDA), EC 3.5.4.26
   2,5-Diamino-6-hydroxy-4-(5-phosphoribosylamino)-pyrimidine + H2O + H+ -> 5-Amino-6-(5-phosphoribosylamino)uracil + Ammonium  (cytosol)
   Genes: (A1SM_RS15165 and A1SM_RS15165) or (A1SM_RS17640 or WP_001539542.1)
   MetaNetX MNXR82287

15. GTP diphosphokinase (GTPDPK), EC 2.7.6.5
   ATP + GTP -> AMP + Guanosine 3-diphosphate 5-triphosphate + H+  (cytosol)
   Genes: A1SM_RS17110 or A1SM_RS02155 or WP_000226797.1
   MetaNetX MNXR69192

16. 5-Nucleotidase (dTMP) (NTD5_a), EC 3.1.3.35, 3.1.3.5, 3.1.3.89
   H2O + NMN -> phosphate + N-Ribosylnicotinamide  (cytosol)
   Genes: (A1SM_RS00345 or A1SM_RS00355 or A1SM_RS14830 or A1SM_RS00360) or A1SM_RS23490
   MetaNetX MNXR15016

Genes: WP_000114251.1, 1182664.3.1829_2_5.peg, 1182664.3.991_6.peg, A1SM_RS15165, A1SM_RS17640, WP_001539542.1, A1SM_RS13415, 1182664.3.433_19_17.peg, A1SM_RS12805, WP_001179442.1, 1182664.3.2803.peg, A1SM_RS17110, A1SM_RS02155, WP_000226797.1, A1SM_RS00345, A1SM_RS00355, A1SM_RS14830, A1SM_RS00360, A1SM_RS23490, WP_001538879.1, WP_001296434.1, 1182664.3.1830_8.peg, 1182664.3.3105_10.peg